Histidine metabolism in Streptococcus agalactiae MRI Z1 035
Subsystem of AGORA2 Streptococcus agalactiae MRI Z1 035, a genome-scale metabolic model of Streptococcus agalactiae MRI Z1 035, version 2.01. It holds 12 reactions and 4 genes.

reaction | equation | compartment | EC | gene rule | PMID
ATPPRT: ATP phosphoribosyltransferase | ATP + 5-Phospho-alpha-D-ribose 1-diphosphate => Diphosphate + 1-(5-Phosphoribosyl)-ATP | cytosol | 2.4.2.17 | - | -
PRATPP: phosphoribosyl-ATP pyrophosphatase | H2O + 1-(5-Phosphoribosyl)-ATP => H+ + Diphosphate + 1-(5-Phosphoribosyl)-AMP | cytosol | 3.6.1.31 | - | -
PRAMPC: phosphoribosyl-AMP cyclohydrolase | H2O + 1-(5-Phosphoribosyl)-AMP => 1-(5-Phosphoribosyl)-5-[(5-phosphoribosylamino)methylideneamino]imidazole-4-carboxamide | cytosol | 3.5.4.19 | - | -
PRMICI: 1-(5-phosphoribosyl)-5-[(5-phosphoribosylamino)methylideneamino)imidazole-4-carboxamide isomerase | 1-(5-Phosphoribosyl)-5-[(5-phosphoribosylamino)methylideneamino]imidazole-4-carboxamide <=> 5-[(5-phospho-1-deoxyribulos-1-ylamino)methylideneamino]-1-(5-phosphoribosyl)imidazole-4-carboxamide | cytosol | 5.3.1.16 | - | -
IG3PS: Imidazole-glycerol-3-phosphate synthase | L-glutamine + 5-[(5-phospho-1-deoxyribulos-1-ylamino)methylideneamino]-1-(5-phosphoribosyl)imidazole-4-carboxamide => 5-Amino-1-(5-Phospho-D-ribosyl)imidazole-4-carboxamide + D-erythro-1-(Imidazol-4-yl)glycerol 3-phosphate + L-glutamate + H+ | cytosol | 2.4.2.- | - | -
IGPDH: imidazoleglycerol-phosphate dehydratase | D-erythro-1-(Imidazol-4-yl)glycerol 3-phosphate => H2O + 3-(Imidazol-4-yl)-2-oxopropyl phosphate | cytosol | 4.2.1.19 | - | -
HSTPTr: Histidinol-phosphate aminotransferase (EC 2.6.1.9) | 2-Oxoglutarate + L-Histidinol phosphate <=> L-glutamate + 3-(Imidazol-4-yl)-2-oxopropyl phosphate | cytosol | 2.6.1.9 | - | -
FGLU: formimidoylglutamase | N-Formimidoyl-L-glutamate + H2O + H+ => Formamide + L-glutamate | cytosol | 3.5.3.8 | SAG0144_RS116080 | -
HISTP: histidinol-phosphatase | H2O + L-Histidinol phosphate => L-Histidinol + phosphate | cytosol | 3.1.3.15 | - | -
HISTD: histidinol dehydrogenase | H2O + L-Histidinol + 2 NAD+ => 3 H+ + L-histidine + 2 NADH | cytosol | 1.1.1.23 | - | -
HISDC: Histidine Decarboxylase | H+ + L-histidine => CO2 + Histamine | cytosol | 4.1.1.22, 4.1.1.28 | WP_017648579.1 or SAG0144_RS113730 | -
NFASPAH: N-Formyl-L-aspartate amidohydrolase | H2O + N-Formyl-L-aspartate <=> L-aspartate + Formate | cytosol | - | SAG0144_RS121170 | -

Genes: SAG0144_RS116080, WP_017648579.1, SAG0144_RS113730, SAG0144_RS121170